Rpom_0 (C-CoMP-STC/rpom-fba): L-tyrosine degradation I
Organism: an organism or community that the file does not name
3 reactions and 7 genes.
The model file names no subsystems; reactions are grouped by the subsystem or pathway that their identifiers have in BiGG, VMH, KEGG or MetaCyc, so a group may be only a fragment of its pathway.

reaction | equation | compartment | EC | gene rule | PMID
HOMOGENTISATE-12-DIOXYGENASE-RXN: Homogentisate:oxygen 1,2-oxidoreductase (decyclizing) | homogentisate + oxygen → 4-maleyl-acetoacetate + H+ | cytosol | 1.13.11.5 | x(454) | -
MALEYLACETOACETATE-ISOMERASE-RXN: 4-Maleylacetoacetate cis-trans-isomerase | 4-maleyl-acetoacetate → 4-fumaryl-acetoacetate | cytosol | 5.2.1.2 | x(162) | -
FUMARYLACETOACETASE-RXN: 4-Fumarylacetoacetate fumarylhydrola | 4-fumaryl-acetoacetate + H2O → acetoacetate + fumarate + H+ | cytosol | 3.7.1.2 | x(144) or x(143) or x(142) or x(141) | -

Genes: x, 144, 143, 142, 141, 454, 162